One subsystem of 1502.0 (lanl/friendlyNets), a genome-scale metabolic model of Clostridium perfringens: 15 reactions and 20 genes.
The model file names no subsystems; reactions are grouped by the subsystem or pathway that their identifiers have in BiGG, VMH, KEGG or MetaCyc, so a group may be only a fragment of its pathway.

- H2O + 2 ATP + CO2 + NH3 => Carbamoylphosphate + 2 ADP + Phosphate + 3 H+ in the cytosol. Carbon-dioxide:ammonia ligase (ADP-forming,carbamate-phosphorylating) (EC 6.3.4.16, 6.3.4.16-), encoded by I6G60_RS04265 [WP_003452392.1].
- O2 + H2O + L-Aspartate => NH3 + H2O2 + Oxaloacetate in the cytosol. L-Aspartic acid:oxygen oxidoreductase (deaminating) (EC 1.4.3.16, 1.4.3.2), encoded by WP_057230629.1.
- 2-Oxoglutarate + L-Aspartate <=> L-Glutamate + Oxaloacetate in the cytosol. L-Aspartate:2-oxoglutarate aminotransferase (EC 2.6.1.1), encoded by WP_057230512.1 or I6G60_RS12835 [WP_003471875.1] or I6G60_RS06990 [WP_003459805.1] or WP_057231783.1.
- L-Glutamine + D-fructose-6-phosphate <=> L-Glutamate + D-Glucosamine phosphate in the cytosol. L-glutamine:D-fructose-6-phosphate isomerase (deaminating) (EC 2.6.1.16), encoded by glmS [WP_003457837.1].
- ATP + NH3 + L-Glutamate => ADP + Phosphate + L-Glutamine + H+ in the cytosol. L-Glutamate:ammonia ligase (ADP-forming) (EC 6.3.1.2), encoded by WP_025648433.1.
- H2O + L-Glutamine => NH3 + L-Glutamate in the cytosol. L-Glutamine amidohydrolase (EC 3.5.1.2, 3.5.1.38, 6.3.5.4), encoded by WP_049039673.1 or WP_025648431.1 or WP_057231403.1 or glsA [WP_003450257.1] or glsA [WP_003451262.1].
- H2O + NADP + L-Glutamate <=> NADPH + NH3 + 2-Oxoglutarate + H+ in the cytosol. L-Glutamate:NADP+ oxidoreductase (deaminating) (EC 1.4.1.3, 1.4.1.4), encoded by WP_057231637.1.
- L-Glutamate + H+ => CO2 + GABA in the cytosol. L-glutamate 1-carboxy-lyase (4-aminobutanoate-forming) (EC 4.1.1.15), encoded by I6G60_RS05045 [WP_003455061.1].
- L-Glutamine + 6-O-phosphonato-beta-D-fructofuranose => L-Glutamate + D-Glucosamine phosphate in the cytosol. L-glutamine:D-fructose-6-phosphate isomerase (deaminating) (EC 2.6.1.16), no gene assigned.
- L-Argininosuccinate <=> L-Arginine + Fumarate in the cytosol. 2-(Nomega-L-arginino)succinate arginine-lyase (fumarate-forming) (EC 4.3.2.1), encoded by WP_011590304.1.
- NH3 + Fumarate => L-Aspartate in the cytosol. L-Aspartate ammonia-lyase (EC 3.5.1.38, 4.3.1.1), no gene assigned.
- ATP + NH3 + L-Aspartate => L-Asparagine + PPi + AMP + 2 H+ in the cytosol. L-Aspartate:ammonia ligase (AMP-forming) (EC 6.3.1.1, 6.3.5.4), encoded by asnA [WP_003455182.1].
- H2O + L-Asparagine => NH3 + L-Aspartate in the cytosol. L-Asparagine amidohydrolase (EC 3.5.1.1, 3.5.1.38), encoded by I6G60_RS06580 [WP_003458466.1].
- L-Aspartate + H+ => CO2 + L-Alanine in the cytosol. L-aspartate 4-carboxy-lyase (L-alanine-forming) (EC 4.1.1.12), encoded by WP_057230491.1 or WP_057231374.1.
- ATP + L-Aspartate + Citrulline => PPi + AMP + 2 H+ + L-Argininosuccinate in the cytosol. L-Citrulline:L-aspartate ligase (AMP-forming) (EC 6.3.4.5), encoded by WP_011590305.1.

Genes: WP_057230629.1, WP_011590304.1, asnA, glmS, WP_025648433.1, I6G60_RS04265, WP_049039673.1, WP_025648431.1, WP_057231403.1, glsA, WP_057231637.1, WP_057230512.1, I6G60_RS12835, I6G60_RS06990, WP_057231783.1, WP_057230491.1, WP_057231374.1, I6G60_RS05045, WP_011590305.1, I6G60_RS06580

Subsystem: Alanine, aspartate and glutamate metabolism